One subsystem of reduced_model_S35 (LewisLabUCSD/iCHO3K), a genome-scale metabolic model of an organism or community that the file does not name: 5 reactions and 2 genes.

1. thiamin pyrophosphatase, mitochondrial, EC 3.6.1, 3.6.1.-, 3.6.1.15
   h2o + thiamine diphosphate -> proton + phosphate + thiamin monophosphate  (mitochondrion)

2. thiamin phosphatase, EC 3.1.3.2
   h2o + thiamin monophosphate -> phosphate + thiamin  (cytosol)

3. Thiamin pyrophosphokinase (EC 2.7.6.2)
   atp c10h12n5o13p3 + thiamin -> amp c10h12n5o7p + proton + thiamine diphosphate  (cytosol)
   Genes: Tpk1

4. thiamine-diphosphate kinase, EC 2.7.4.15, 2.7.6.2
   atp c10h12n5o13p3 + thiamine diphosphate -> adp c10h12n5o10p2 + thiamin triphosphate c12h16n4o10p3s  (cytosol)

5. thiamine-triphosphatase, EC 3.6.1.28
   h2o + thiamin triphosphate c12h16n4o10p3s -> proton + phosphate + thiamine diphosphate  (cytosol)
   Genes: Thtpa

Subsystem: THIAMINE METABOLISM